Pathway: Microbial metabolism in diverse environments - Ketobacter alkanivorans (part 2 of 2)
KEGG pathway kak01120
Organism: Ketobacter alkanivorans (Prokaryotes > Bacteria > other Gammaproteobacteria > Ketobacter)
Derived from the reference map by orthology, which does not show that the pathway is active here.

Further reactions:
  Hydroxymethylbilane <=> Uroporphyrinogen III. Hydroxymethylbilane <=> Uroporphyrinogen III + H2O (R03165, EC 4.2.1.75). Catalysed by uroporphyrinogen-III synthase: Kalk_09145.
  Uroporphyrinogen III <=> Precorrin 2. 2 S-Adenosyl-L-methionine + Uroporphyrinogen III <=> 2 S-Adenosyl-L-homocysteine + Precorrin 2 (R03194, EC 2.1.1.107). Catalysed by uroporphyrin-III C-methyltransferase / precorrin-2 dehydrogenase / sirohydrochlorin ferrochelatase: cobA (Kalk_00025); uroporphyrin-III C-methyltransferase: Kalk_09140.
  Precorrin 2 <=> Sirohydrochlorin. Precorrin 2 + NAD+ <=> Sirohydrochlorin + NADH + H+ (R03947, EC 1.3.1.76). Catalysed by uroporphyrin-III C-methyltransferase / precorrin-2 dehydrogenase / sirohydrochlorin ferrochelatase: cobA.
  Isocitrate <=> Glyoxylate. Isocitrate <=> Succinate + Glyoxylate (R00479, EC 4.1.3.1). Catalysed by isocitrate/methylisocitrate lyase: Kalk_15585.
  3-Phospho-D-glycerate <=> 3-Phosphonooxypyruvate. 3-Phospho-D-glycerate + NAD+ <=> 3-Phosphonooxypyruvate + NADH + H+ (R01513, EC 1.1.1.95). Catalysed by D-3-phosphoglycerate dehydrogenase / 2-oxoglutarate reductase: Kalk_10990, Kalk_13365.
  D-Fructose 6-phosphate <=> D-Fructose 1,6-bisphosphate. Diphosphate + D-Fructose 6-phosphate <=> Orthophosphate + D-Fructose 1,6-bisphosphate (R00764, EC 2.7.1.90). Catalysed by ATP-dependent phosphofructokinase / diphosphate-dependent phosphofructokinase: Kalk_15985.
  D-Ribose 5-phosphate <=> 5-Phospho-alpha-D-ribose 1-diphosphate. ATP + D-Ribose 5-phosphate <=> AMP + 5-Phospho-alpha-D-ribose 1-diphosphate (R01049, EC 2.7.6.1). Catalysed by ribose-phosphate pyrophosphokinase: Kalk_00880, Kalk_02295, Kalk_17020.
  L-Lysine <=> N6-Hydroxy-L-lysine. L-Lysine + Oxygen + NADPH + H+ <=> N6-Hydroxy-L-lysine + NADP+ + H2O (R00448, EC 1.14.13.59). Catalysed by lysine N6-hydroxylase: Kalk_08725.
  N6-Hydroxy-L-lysine <=> N6-Acetyl-N6-hydroxy-L-lysine. Acetyl-CoA + N6-Hydroxy-L-lysine <=> CoA + N6-Acetyl-N6-hydroxy-L-lysine (R03168, EC 2.3.1.102). Catalysed by acetyl CoA:N6-hydroxylysine acetyl transferase: Kalk_08735.
  N6-Acetyl-N6-hydroxy-L-lysine <=> N2-Citryl-N6-acetyl-N6-hydroxy-L-lysine. Citrate + N6-Acetyl-N6-hydroxy-L-lysine + ATP <=> N2-Citryl-N6-acetyl-N6-hydroxy-L-lysine + AMP + Diphosphate (R10090, EC 6.3.2.38). Catalysed by N2-citryl-N6-acetyl-N6-hydroxylysine synthase: Kalk_08740.
  N2-Citryl-N6-acetyl-N6-hydroxy-L-lysine <=> Aerobactin. N2-Citryl-N6-acetyl-N6-hydroxy-L-lysine + N6-Acetyl-N6-hydroxy-L-lysine + ATP <=> Aerobactin + AMP + Diphosphate (R10091, EC 6.3.2.39). Catalysed by aerobactin synthase: Kalk_08730.
  Glutaconyl-1-CoA <=> Crotonoyl-CoA. Glutaconyl-1-CoA <=> Crotonoyl-CoA + CO2 (R03028, EC 1.3.8.6, 7.2.4.5). Catalysed by carboxybiotin decarboxylase: Kalk_04235.
  L-Serine <=> O-Acetyl-L-serine. L-Serine + Acetyl-CoA <=> O-Acetyl-L-serine + CoA (R00586, EC 2.3.1.30). Catalysed by serine O-acetyltransferase: cysE (Kalk_05485).
  Hydrogen sulfide + O-Acetyl-L-serine <=> Acetate + L-Cysteine. O-Acetyl-L-serine + Hydrogen sulfide <=> L-Cysteine + Acetate (R00897, EC 2.5.1.47). Catalysed by cysteine synthase: cysK (Kalk_20530).
  L-Serine <=> 5,10-Methylenetetrahydromethanopterin. L-Serine + 5,6,7,8-Tetrahydromethanopterin <=> 5,10-Methylenetetrahydromethanopterin + Glycine + H2O (R09099, EC 2.1.2.1). Catalysed by glycine hydroxymethyltransferase: glyA.
  2-Phospho-D-glycerate <=> 3-Phospho-D-glycerate (R01518, EC 5.4.2.11, 5.4.2.12). Catalysed by 2,3-bisphosphoglycerate-independent phosphoglycerate mutase: Kalk_08455; 2,3-bisphosphoglycerate-dependent phosphoglycerate mutase: Kalk_07240.
  alpha-D-Glucose 6-phosphate <=> beta-D-Fructose 6-phosphate (R02740, EC 5.3.1.9). Catalysed by glucose-6-phosphate isomerase: Kalk_00285, Kalk_19775.
  4-Hydroxybenzoate <=> Phenol. 4-Hydroxybenzoate <=> Phenol + CO2 (R01238, EC 4.1.1.61). Catalysed by flavin prenyltransferase: Kalk_19415.
  4-Hydroxybenzoate <=> 4-Hydroxybenzoyl-CoA. 4-Hydroxybenzoyl-CoA + H2O <=> 4-Hydroxybenzoate + CoA (R01301, EC 3.1.2.23). Catalysed by 4-hydroxybenzoyl-CoA thioesterase: ybgC (Kalk_19945).
  S-(Hydroxymethyl)glutathione <=> S-Formylglutathione. S-(Hydroxymethyl)glutathione + NAD+ <=> S-Formylglutathione + NADH + H+ (R06983, EC 1.1.1.284). Catalysed by S-(hydroxymethyl)glutathione dehydrogenase / alcohol dehydrogenase: Kalk_17070.
  S-Formylglutathione <=> Formate. S-Formylglutathione + H2O <=> Formate + Glutathione (R00527, EC 3.1.2.12). Catalysed by S-formylglutathione hydrolase: fghA (Kalk_17075).
  L-Aspartate 4-semialdehyde <=> (2S,4S)-4-Hydroxy-2,3,4,5-tetrahydrodipicolinate. L-Aspartate 4-semialdehyde + Pyruvate <=> (2S,4S)-4-Hydroxy-2,3,4,5-tetrahydrodipicolinate + H2O (R10147, EC 4.3.3.7). Catalysed by 4-hydroxy-tetrahydrodipicolinate synthase: Kalk_20030.
  Pimeloyl-CoA <=> 6-Carboxyhex-2-enoyl-CoA. Pimeloyl-CoA + NAD+ <=> 6-Carboxyhex-2-enoyl-CoA + NADH + H+ (R05311, EC 1.3.1.62). Catalysed by pimeloyl-CoA dehydrogenase large subunit: Kalk_04170; pimeloyl-CoA dehydrogenase small subunit: Kalk_04165.
  3-Hydroxypimeloyl-CoA <=> 3-Oxopimeloyl-CoA. 3-Hydroxypimeloyl-CoA + NAD+ <=> 3-Oxopimeloyl-CoA + NADH + H+ (R05305, EC 1.1.1.35). Catalysed by 3-hydroxyacyl-CoA dehydrogenase / enoyl-CoA hydratase / 3-hydroxybutyryl-CoA epimerase: Kalk_19160; 3-hydroxyacyl-CoA dehydrogenase / enoyl-CoA hydratase / 3-hydroxybutyryl-CoA epimerase / enoyl-CoA isomerase: Kalk_03895.
  3-Oxopimeloyl-CoA <=> Glutaryl-CoA. 3-Oxopimeloyl-CoA + CoA <=> Glutaryl-CoA + Acetyl-CoA (R05586, EC 2.3.1.16). Catalysed by acetyl-CoA acyltransferase: Kalk_03395, Kalk_07750, Kalk_07780, Kalk_03890.
  Urea <=> HCO3- + Ammonia. Urea + 2 H2O <=> HCO3- + 2 Ammonia (R13420, EC 3.5.1.5). Catalysed by urease subunit alpha: ureC (Kalk_09600); urease subunit beta: Kalk_09605; urease subunit gamma: ureA (Kalk_09610).
  Ammonia <=> L-Glutamine. ATP + L-Glutamate + Ammonia <=> ADP + Orthophosphate + L-Glutamine (R00253, EC 6.3.1.2). Catalysed by glutamine synthetase: glnA (Kalk_08305), Kalk_09330, Kalk_13025.
  Acrylic acid <=> Propenoyl-CoA. Acetyl-CoA + Acrylic acid <=> Acetate + Propenoyl-CoA (R05509, EC 2.8.3.12). Catalysed by glutaconate CoA-transferase, subunit B: Kalk_07815.
  Acrylic acid <=> Acrylamide. Acrylic acid + Ammonia <=> Acrylamide + H2O (R05551, EC 3.5.1.4). Catalysed by amidase: Kalk_00160, Kalk_02600, Kalk_16725.
  3'-Phosphoadenylyl sulfate <=> Adenylyl sulfate. 3'-Phosphoadenylyl sulfate + H2O <=> Adenylyl sulfate + Orthophosphate (R00508, EC 3.1.3.7). Catalysed by 3'(2'), 5'-bisphosphate nucleotidase: cysQ (Kalk_08665).
  O-Succinyl-L-homoserine + Hydrogen sulfide <=> L-Homocysteine + Succinate (R01288, EC 2.5.1.-). Catalysed by O-succinylhomoserine sulfhydrylase: Kalk_01580.
  Methanethiol <=> Dimethyl sulfide. S-Adenosyl-L-methionine + Methanethiol <=> S-Adenosyl-L-homocysteine + Dimethyl sulfide (R11546, EC 2.1.1.334). Catalysed by methanethiol S-methyltransferase: Kalk_00940, Kalk_16030.
  Thiosulfate <=> Sulfite. Thiosulfate + Cyanide ion <=> Sulfite + Thiocyanate (R01931, EC 2.8.1.1). Catalysed by thiosulfate sulfurtransferase: Kalk_19115.
  D-Glucose 1-phosphate <=> UDP-glucose. UTP + D-Glucose 1-phosphate <=> Diphosphate + UDP-glucose (R00289, EC 2.7.7.9). Catalysed by UTP--glucose-1-phosphate uridylyltransferase: galU (Kalk_00280).
  UDP-glucose <=> UDP-glucuronate. UDP-glucose + H2O + 2 NAD+ <=> UDP-glucuronate + 2 NADH + 2 H+ (R00286, EC 1.1.1.22). Catalysed by UDPglucose 6-dehydrogenase: Kalk_13900.
  O-Phospho-L-serine <=> L-Serine. O-Phospho-L-serine + H2O <=> L-Serine + Orthophosphate (R00582, EC 3.1.3.3). Catalysed by phosphoserine phosphatase: serB (Kalk_14660); phosphoserine / homoserine phosphotransferase: Kalk_01275.
  Ethanol <=> Acetaldehyde. Ethanol + NAD+ <=> Acetaldehyde + NADH + H+ (R00754, EC 1.1.1.1). Catalysed by S-(hydroxymethyl)glutathione dehydrogenase / alcohol dehydrogenase: Kalk_17070.
  D-Fructose 1-phosphate <=> Glycerone phosphate. D-Fructose 1-phosphate <=> Glycerone phosphate + D-Glyceraldehyde (R02568, EC 4.1.2.13). Catalysed by fructose-bisphosphate aldolase, class II: Kalk_13160.
  beta-D-Glucose <=> beta-D-Glucose 6-phosphate. ATP + beta-D-Glucose <=> ADP + beta-D-Glucose 6-phosphate (R01600, EC 2.7.1.2). Catalysed by glucokinase: Kalk_19745.
  alpha-D-Glucose <=> alpha-D-Glucose 6-phosphate. ATP + alpha-D-Glucose <=> ADP + alpha-D-Glucose 6-phosphate (R01786, EC 2.7.1.2). Catalysed by glucokinase: Kalk_19745.
  D-Glucose 1-phosphate <=> alpha-D-Glucose 6-phosphate (R00959, EC 5.4.2.2). Catalysed by phosphomannomutase / phosphoglucomutase: Kalk_10245.
  Butanal <=> Butanoyl-CoA. Butanal + CoA + NAD+ <=> Butanoyl-CoA + NADH + H+ (R01172, EC 1.2.1.10, 1.2.1.87). Catalysed by acetaldehyde/propanal dehydrogenase: Kalk_07860.
  Butanoyl-CoA <=> Crotonoyl-CoA. Butanoyl-CoA + NAD+ <=> Crotonoyl-CoA + NADH + H+ (R01171, EC 1.3.1.44). Catalysed by enoyl-[acyl-carrier protein] reductase / trans-2-enoyl-CoA reductase (NAD+): Kalk_07110.
  Benzoyl phosphate <=> Benzoate. Benzoyl phosphate + H2O <=> Benzoate + Orthophosphate (R01421, EC 3.6.1.7). Catalysed by acylphosphatase: Kalk_19175.
  Cholesterol <=> Cholest-4-en-3-one. Cholesterol + Oxygen <=> Cholest-4-en-3-one + Hydrogen peroxide (R01459, EC 1.1.3.6). Catalysed by cholesterol oxidase: Kalk_16150.
  (25S)-3-Oxocholest-4-en-26-oyl-CoA <=> 3-Oxocholest-4,24-dien-26-oyl-CoA. (25S)-3-Oxocholest-4-en-26-oyl-CoA + Acceptor <=> 3-Oxocholest-4,24-dien-26-oyl-CoA + Reduced acceptor (R13463, EC 1.3.99.-). Catalysed by 3-oxocholest-4-en-26-oyl-CoA dehydrogenase alpha subunit: Kalk_08010; 3-oxocholest-4-en-26-oyl-CoA dehydrogenase beta subunit: Kalk_08015.
  Pyridoxamine <=> Pyridoxal. Pyridoxamine + H2O + Oxygen <=> Pyridoxal + Ammonia + Hydrogen peroxide (R01710, EC 1.4.3.5). Catalysed by pyridoxamine 5'-phosphate oxidase: pdxH (Kalk_19385).
  Pyridoxine <=> Pyridoxal. Pyridoxine + Oxygen <=> Pyridoxal + Hydrogen peroxide (R01711, EC 1.4.3.5). Catalysed by pyridoxamine 5'-phosphate oxidase: pdxH.
  L-Homoserine <=> O-Phospho-L-homoserine. ATP + L-Homoserine <=> ADP + O-Phospho-L-homoserine (R01771, EC 2.7.1.39). Catalysed by phosphoserine / homoserine phosphotransferase: Kalk_01275.
  O-Phospho-L-homoserine <=> L-Threonine. O-Phospho-L-homoserine + H2O <=> L-Threonine + Orthophosphate (R01466, EC 4.2.3.1). Catalysed by threonine synthase: Kalk_05090.
  L-Homoserine <=> L-Aspartate 4-semialdehyde. L-Homoserine + NAD+ <=> L-Aspartate 4-semialdehyde + NADH + H+ (R01773, EC 1.1.1.3). Catalysed by homoserine dehydrogenase: Kalk_05095.
  L-Homoserine <=> L-Aspartate 4-semialdehyde. L-Homoserine + NADP+ <=> L-Aspartate 4-semialdehyde + NADPH + H+ (R01775, EC 1.1.1.3). Catalysed by homoserine dehydrogenase: Kalk_05095.
  L-Homoserine <=> O-Succinyl-L-homoserine. Succinyl-CoA + L-Homoserine <=> CoA + O-Succinyl-L-homoserine (R01777, EC 2.3.1.46). Catalysed by homoserine O-acetyltransferase/O-succinyltransferase: Kalk_12875.
  Androstenedione <=> Androsta-1,4-diene-3,17-dione. Androstenedione + Acceptor <=> Androsta-1,4-diene-3,17-dione + Reduced acceptor (R09884, EC 1.3.99.4). Catalysed by 3-oxosteroid 1-dehydrogenase: Kalk_07520.
  Androsta-1,4-diene-3,17-dione <=> 9alpha-Hydroxyandrosta-1,4-diene-3,17-dione. Androsta-1,4-diene-3,17-dione + 2 Reduced ferredoxin + 2 H+ + Oxygen <=> 9alpha-Hydroxyandrosta-1,4-diene-3,17-dione + 2 Oxidized ferredoxin + H2O (R09860, EC 1.14.15.30). Catalysed by 3-ketosteroid 9alpha-monooxygenase subunit A: Kalk_07500.
  3-Hydroxy-9,10-secoandrosta-1,3,5(10)-triene-9,17-dione <=> 3,4-Dihydroxy-9,10-secoandrosta-1,3,5(10)-triene-9,17-dione. 3-Hydroxy-9,10-secoandrosta-1,3,5(10)-triene-9,17-dione + Reduced FMN + Oxygen <=> 3,4-Dihydroxy-9,10-secoandrosta-1,3,5(10)-triene-9,17-dione + FMN + H2O (R09819, EC 1.14.14.12). Catalysed by 3-hydroxy-9,10-secoandrosta-1,3,5(10)-triene-9,17-dione monooxygenase: Kalk_07840.
  3,4-Dihydroxy-9,10-secoandrosta-1,3,5(10)-triene-9,17-dione <=> 3-Hydroxy-5,9,17-trioxo-4,5:9,10-disecoandrosta-1(10),2-dien-4-oate. 3,4-Dihydroxy-9,10-secoandrosta-1,3,5(10)-triene-9,17-dione + Oxygen <=> 3-Hydroxy-5,9,17-trioxo-4,5:9,10-disecoandrosta-1(10),2-dien-4-oate (R04597, EC 1.13.11.25). Catalysed by 3,4-dihydroxy-9,10-secoandrosta-1,3,5(10)-triene-9,17-dione 4,5-dioxygenase: Kalk_07830.
  Links 3-Hydroxy-5,9,17-trioxo-4,5:9,10-disecoandrosta-1(10),2-dien-4-oate and 3-[(3aS,4S,7aS)-7a-Methyl-1,5-dioxo-octahydro-1H-inden-4-yl]propanoate. 3-Hydroxy-5,9,17-trioxo-4,5:9,10-disecoandrosta-1(10),2-dien-4-oate + H2O <=> 3-[(3aS,4S,7aS)-7a-Methyl-1,5-dioxo-octahydro-1H-inden-4-yl]propanoate + (2Z,4Z)-2-Hydroxyhexa-2,4-dienoate (R09883, EC 3.7.1.17). Catalysed by 4,5:9,10-diseco-3-hydroxy-5,9,17-trioxoandrosta-1(10),2-diene-4-oate hydrolase: Kalk_07850.
  3-[(3aS,4S,7aS)-7a-Methyl-1,5-dioxo-octahydro-1H-inden-4-yl]propanoate <=> 3-[(3aS,4S,7aS)-7a-Methyl-1,5-dioxo-octahydro-1H-inden-4-yl]propanoyl-CoA. ATP + 3-[(3aS,4S,7aS)-7a-Methyl-1,5-dioxo-octahydro-1H-inden-4-yl]propanoate + CoA <=> AMP + Diphosphate + 3-[(3aS,4S,7aS)-7a-Methyl-1,5-dioxo-octahydro-1H-inden-4-yl]propanoyl-CoA (R10769, EC 6.2.1.41). Catalysed by HIP---CoA ligase: Kalk_07825.
  3-[(3aS,4S,7aS)-7a-Methyl-1,5-dioxo-octahydro-1H-inden-4-yl]propanoyl-CoA <=> 3-[(3aS,4S,5R,7aS)-5-Hydroxy-7a-methyl-1-oxooctahydro-1H-inden-4-yl]propanoyl-CoA (R13475, EC 1.1.-.-). Catalysed by hydroxylacyl dehydrogenase: Kalk_07760.
  N-Succinyl-LL-2,6-diaminoheptanedioate <=> LL-2,6-Diaminoheptanedioate. N-Succinyl-LL-2,6-diaminoheptanedioate + H2O <=> Succinate + LL-2,6-Diaminoheptanedioate (R02734, EC 3.5.1.18). Catalysed by succinyl-diaminopimelate desuccinylase: Kalk_04625.
  LL-2,6-Diaminoheptanedioate <=> meso-2,6-Diaminoheptanedioate (R02735, EC 5.1.1.7). Catalysed by diaminopimelate epimerase: Kalk_09240.
  meso-2,6-Diaminoheptanedioate <=> L-Lysine. meso-2,6-Diaminoheptanedioate <=> L-Lysine + CO2 (R00451, EC 4.1.1.20). Catalysed by diaminopimelate decarboxylase: lysA (Kalk_09235).
  Geranoyl-CoA <=> 3-(4-Methylpent-3-en-1-yl)pent-2-enedioyl-CoA. ATP + Geranoyl-CoA + HCO3- <=> ADP + Orthophosphate + 3-(4-Methylpent-3-en-1-yl)pent-2-enedioyl-CoA (R03494, EC 6.4.1.5). Catalysed by geranyl-CoA carboxylase alpha subunit: Kalk_03355; geranyl-CoA carboxylase beta subunit: Kalk_03340.
  3-(4-Methylpent-3-en-1-yl)pent-2-enedioyl-CoA <=> 3-Hydroxy-3-(4-methylpent-3-en-1-yl)glutaryl-CoA. 3-Hydroxy-3-(4-methylpent-3-en-1-yl)glutaryl-CoA <=> 3-(4-Methylpent-3-en-1-yl)pent-2-enedioyl-CoA + H2O (R03493, EC 4.2.1.57). Catalysed by isohexenylglutaconyl-CoA hydratase: Kalk_03350.
  3-Hydroxy-3-(4-methylpent-3-en-1-yl)glutaryl-CoA <=> 7-Methyl-3-oxo-6-octenoyl-CoA. 3-Hydroxy-3-(4-methylpent-3-en-1-yl)glutaryl-CoA <=> 7-Methyl-3-oxo-6-octenoyl-CoA + Acetate (R08090, EC 4.1.3.4). Catalysed by hydroxymethylglutaryl-CoA lyase: Kalk_11705.
  7-Methyl-3-oxo-6-octenoyl-CoA <=> 5-Methylhex-4-enoyl-CoA + Acetyl-CoA. 7-Methyl-3-oxo-6-octenoyl-CoA + CoA <=> 5-Methylhex-4-enoyl-CoA + Acetyl-CoA (R08091, EC 2.3.1.16). Catalysed by acetyl-CoA acyltransferase: Kalk_03395, Kalk_07750, Kalk_07780, Kalk_03890.
  (2E)-5-Methylhexa-2,4-dienoyl-CoA <=> 3-Hydroxy-5-methylhex-4-enoyl-CoA. (2E)-5-Methylhexa-2,4-dienoyl-CoA + H2O <=> 3-Hydroxy-5-methylhex-4-enoyl-CoA (R08093, EC 4.2.1.17). Catalysed by 3-hydroxyacyl-CoA dehydrogenase / enoyl-CoA hydratase / 3-hydroxybutyryl-CoA epimerase: Kalk_19160; 3-hydroxyacyl-CoA dehydrogenase / enoyl-CoA hydratase / 3-hydroxybutyryl-CoA epimerase / enoyl-CoA isomerase: Kalk_03895.
  3-Hydroxy-5-methylhex-4-enoyl-CoA <=> 5-Methyl-3-oxo-4-hexenoyl-CoA. 3-Hydroxy-5-methylhex-4-enoyl-CoA + NAD+ <=> 5-Methyl-3-oxo-4-hexenoyl-CoA + NADH + H+ (R08094, EC 1.1.1.35). Catalysed by 3-hydroxyacyl-CoA dehydrogenase / enoyl-CoA hydratase / 3-hydroxybutyryl-CoA epimerase: Kalk_19160; 3-hydroxyacyl-CoA dehydrogenase / enoyl-CoA hydratase / 3-hydroxybutyryl-CoA epimerase / enoyl-CoA isomerase: Kalk_03895.
  5-Methyl-3-oxo-4-hexenoyl-CoA <=> 3-Methylcrotonyl-CoA. 5-Methyl-3-oxo-4-hexenoyl-CoA + CoA <=> 3-Methylcrotonyl-CoA + Acetyl-CoA (R08095, EC 2.3.1.16). Catalysed by acetyl-CoA acyltransferase: Kalk_03395, Kalk_07750, Kalk_07780, Kalk_03890.
  O-Phospho-L-serine <=> 3-Phosphonooxypyruvate. O-Phospho-L-serine + 2-Oxoglutarate <=> 3-Phosphonooxypyruvate + L-Glutamate (R04173, EC 2.6.1.52). Catalysed by phosphoserine aminotransferase: Kalk_03690, Kalk_10995.
  2,3,4,5-Tetrahydrodipicolinate <=> (2S,4S)-4-Hydroxy-2,3,4,5-tetrahydrodipicolinate. 2,3,4,5-Tetrahydrodipicolinate + NAD+ + H2O <=> (2S,4S)-4-Hydroxy-2,3,4,5-tetrahydrodipicolinate + NADH + H+ (R04198, EC 1.17.1.8). Catalysed by 4-hydroxy-tetrahydrodipicolinate reductase: Kalk_06915.
  2,3,4,5-Tetrahydrodipicolinate <=> (2S,4S)-4-Hydroxy-2,3,4,5-tetrahydrodipicolinate. 2,3,4,5-Tetrahydrodipicolinate + NADP+ + H2O <=> (2S,4S)-4-Hydroxy-2,3,4,5-tetrahydrodipicolinate + NADPH + H+ (R04199, EC 1.17.1.8). Catalysed by 4-hydroxy-tetrahydrodipicolinate reductase: Kalk_06915.
  2,3,4,5-Tetrahydrodipicolinate <=> N-Succinyl-2-L-amino-6-oxoheptanedioate. Succinyl-CoA + 2,3,4,5-Tetrahydrodipicolinate + H2O <=> CoA + N-Succinyl-2-L-amino-6-oxoheptanedioate (R04365, EC 2.3.1.117). Catalysed by 2,3,4,5-tetrahydropyridine-2,6-dicarboxylate N-succinyltransferase: dapD (Kalk_04610).
  N-Succinyl-LL-2,6-diaminoheptanedioate <=> N-Succinyl-2-L-amino-6-oxoheptanedioate. N-Succinyl-LL-2,6-diaminoheptanedioate + 2-Oxoglutarate <=> N-Succinyl-2-L-amino-6-oxoheptanedioate + L-Glutamate (R04475, EC 2.6.1.17). Catalysed by acetylornithine/N-succinyldiaminopimelate aminotransferase: Kalk_19460; N-succinyldiaminopimelate aminotransferase: Kalk_04605.
  1,2-Dichloroethane <=> 2-Chloroethanol. 1,2-Dichloroethane + H2O <=> 2-Chloroethanol + Hydrochloric acid (R05284, EC 3.8.1.5). Catalysed by haloalkane dehalogenase: Kalk_16905.
  Chloroacetaldehyde <=> Chloroacetic acid. Chloroacetaldehyde + NAD+ + H2O <=> Chloroacetic acid + NADH + H+ (R05286, EC 1.2.1.3). Catalysed by aldehyde dehydrogenase (NAD+): Kalk_16740.
  trans-1,3-Dichloropropene <=> trans-3-Chloro-2-propene-1-ol. trans-1,3-Dichloropropene + H2O <=> trans-3-Chloro-2-propene-1-ol + Hydrochloric acid (R05367, EC 3.8.1.5). Catalysed by haloalkane dehalogenase: Kalk_16905.
  trans-3-Chloro-2-propene-1-ol <=> trans-3-Chloroallyl aldehyde. trans-3-Chloro-2-propene-1-ol + NAD+ <=> trans-3-Chloroallyl aldehyde + NADH + H+ (R05233, EC 1.1.1.1). Catalysed by S-(hydroxymethyl)glutathione dehydrogenase / alcohol dehydrogenase: Kalk_17070.
  trans-3-Chloroallyl aldehyde <=> trans-3-Chloroacrylic acid. trans-3-Chloroallyl aldehyde + H2O <=> trans-3-Chloroacrylic acid + 2 H+ (R05237, EC 1.2.1.3). Catalysed by aldehyde dehydrogenase (NAD+): Kalk_16740.
  cis-1,3-Dichloropropene <=> cis-3-Chloro-2-propene-1-ol. cis-1,3-Dichloropropene + H2O <=> cis-3-Chloro-2-propene-1-ol + Hydrochloric acid (R05368, EC 3.8.1.5). Catalysed by haloalkane dehalogenase: Kalk_16905.
  cis-3-Chloro-2-propene-1-ol <=> cis-3-Chloroallyl aldehyde. cis-3-Chloro-2-propene-1-ol + NAD+ <=> cis-3-Chloroallyl aldehyde + NADH + H+ (R05234, EC 1.1.1.1). Catalysed by S-(hydroxymethyl)glutathione dehydrogenase / alcohol dehydrogenase: Kalk_17070.
  cis-3-Chloroallyl aldehyde <=> cis-3-Chloroacrylic acid. cis-3-Chloroallyl aldehyde + H2O <=> cis-3-Chloroacrylic acid + 2 H+ (R05238, EC 1.2.1.3). Catalysed by aldehyde dehydrogenase (NAD+): Kalk_16740.
  1,3,4,6-Tetrachloro-1,4-cyclohexadiene <=> 2,4,5-Trichloro-2,5-cyclohexadiene-1-ol. 1,3,4,6-Tetrachloro-1,4-cyclohexadiene + H2O <=> 2,4,5-Trichloro-2,5-cyclohexadiene-1-ol + Hydrochloric acid (R05369, EC 3.8.1.5). Catalysed by haloalkane dehalogenase: Kalk_16905.
  2,4,5-Trichloro-2,5-cyclohexadiene-1-ol <=> 2,5-Dichloro-2,5-cyclohexadiene-1,4-diol. 2,4,5-Trichloro-2,5-cyclohexadiene-1-ol + H2O <=> 2,5-Dichloro-2,5-cyclohexadiene-1,4-diol + Hydrochloric acid (R05370, EC 3.8.1.5). Catalysed by haloalkane dehalogenase: Kalk_16905.
  Benzoylacetyl-CoA <=> Benzoyl-CoA. Benzoylacetyl-CoA + CoA <=> Benzoyl-CoA + Acetyl-CoA (R05506, EC 2.3.1.16). Catalysed by acetyl-CoA acyltransferase: Kalk_03395, Kalk_07750, Kalk_07780, Kalk_03890.
  Phenylpropanoate <=> cis-3-(Carboxy-ethyl)-3,5-cyclo-hexadiene-1,2-diol. Phenylpropanoate + Oxygen + NADH + H+ <=> cis-3-(Carboxy-ethyl)-3,5-cyclo-hexadiene-1,2-diol + NAD+ (R06782, EC 1.14.12.19). Catalysed by 3-phenylpropionate/trans-cinnamate dioxygenase ferredoxin reductase component: Kalk_00825, Kalk_08225.
  Urea-1-carboxylate <=> CO2. Urea-1-carboxylate + H2O <=> 2 CO2 + 2 Ammonia (R00005, EC 3.5.1.54). Catalysed by allophanate hydrolase: atzF (Kalk_13745).
  1-Hydroxymethylnaphthalene <=> 1-Naphthaldehyde. 1-Hydroxymethylnaphthalene + NAD+ <=> 1-Naphthaldehyde + NADH + H+ (R06917, EC 1.1.1.1). Catalysed by S-(hydroxymethyl)glutathione dehydrogenase / alcohol dehydrogenase: Kalk_17070.
  (2-Naphthyl)methanol <=> 2-Naphthaldehyde. (2-Naphthyl)methanol + NAD+ <=> 2-Naphthaldehyde + NADH + H+ (R06927, EC 1.1.1.1). Catalysed by S-(hydroxymethyl)glutathione dehydrogenase / alcohol dehydrogenase: Kalk_17070.
  2-Phenylacetamide <=> Phenylacetic acid. 2-Phenylacetamide + H2O <=> Phenylacetic acid + Ammonia (R02540, EC 3.5.1.4). Catalysed by amidase: Kalk_00160, Kalk_02600, Kalk_16725.
  beta-1,2,3,4,5,6-Hexachlorocyclohexane <=> beta-2,3,4,5,6-Pentachlorocyclohexanol. beta-1,2,3,4,5,6-Hexachlorocyclohexane + H2O <=> beta-2,3,4,5,6-Pentachlorocyclohexanol + Hydrochloric acid (R07669, EC 3.8.1.5). Catalysed by haloalkane dehalogenase: Kalk_16905.
  beta-2,3,4,5,6-Pentachlorocyclohexanol <=> beta-2,3,5,6-Tetrachloro-1,4-cyclohexanediol. beta-2,3,4,5,6-Pentachlorocyclohexanol + H2O <=> beta-2,3,5,6-Tetrachloro-1,4-cyclohexanediol + Hydrochloric acid (R07670, EC 3.8.1.5). Catalysed by haloalkane dehalogenase: Kalk_16905.
  Thiobenzamide <=> Thiobenzamide S-oxide. Thiobenzamide + Oxygen + NADPH + H+ <=> Thiobenzamide S-oxide + NADP+ + H2O (R07836, EC 1.14.13.-). Catalysed by monooxygenase: Kalk_04290.
  Thiobenzamide S-oxide <=> Thiobenzamide S,S-dioxide. Thiobenzamide S-oxide + NADPH + H+ + Oxygen <=> Thiobenzamide S,S-dioxide + NADP+ + H2O (R07837, EC 1.14.13.-). Catalysed by monooxygenase: Kalk_04290.
  Benzamide <=> Benzoate. Benzamide + H2O <=> Benzoate + Ammonia (R05590, EC 3.5.1.4). Catalysed by amidase: Kalk_00160, Kalk_02600, Kalk_16725.
  Links (R)-(+)-Citronellal and Citronellate. (R)-(+)-Citronellal + NAD+ + H2O <=> Citronellate + NADH + H+ (R08087, EC 1.2.1.-). Catalysed by citronellol/citronellal dehydrogenase: Kalk_03335; citronellol/citronellal dehydrogenase: Kalk_19185.
  Citronellate <=> Citronellyl-CoA. Citronellate + CoA + ATP <=> Citronellyl-CoA + AMP + Diphosphate (R08088, EC 6.2.1.-). Catalysed by citronellyl-CoA synthetase: Kalk_03360.
  Citronellyl-CoA <=> Geranoyl-CoA. Citronellyl-CoA + Acceptor <=> Geranoyl-CoA + Reduced acceptor (R08089, EC 1.3.99.-). Catalysed by citronellyl-CoA dehydrogenase: Kalk_00715, Kalk_03345.
  Links (S)-(-)-Citronellal and Citronellate. (S)-(-)-Citronellal + NAD+ + H2O <=> Citronellate + NADH + H+ (R08096, EC 1.2.1.-). Catalysed by citronellol/citronellal dehydrogenase: Kalk_03335; citronellol/citronellal dehydrogenase: Kalk_19185.
  5alpha-Androstane-3,17-dione <=> Androstenedione. 5alpha-Androstane-3,17-dione + Acceptor <=> Androstenedione + Reduced acceptor (R01834, EC 1.3.99.5). Catalysed by 3-oxo-5alpha-steroid 4-dehydrogenase: Kalk_07950.
  5-Androstene-3,17-dione <=> Androstenedione (R09955, EC 5.3.3.1). Catalysed by steroid Delta-isomerase: Kalk_07505.
  Links beta-Citronellol and (R)-(+)-Citronellal. beta-Citronellol + NAD+ <=> (R)-(+)-Citronellal + NADH + H+ (R10125, EC 1.1.1.-). Catalysed by citronellol/citronellal dehydrogenase: Kalk_03335; citronellol/citronellal dehydrogenase: Kalk_19185.
  Links (-)-Citronellol and (S)-(-)-Citronellal. (-)-Citronellol + NAD+ <=> (S)-(-)-Citronellal + NADH + H+ (R10126, EC 1.1.1.-). Catalysed by citronellol/citronellal dehydrogenase: Kalk_03335; citronellol/citronellal dehydrogenase: Kalk_19185.
  3,24-Dioxocholest-4-en-26-oyl-CoA <=> 3-Oxochol-4-en-24-oyl-CoA. 3,24-Dioxocholest-4-en-26-oyl-CoA + CoA <=> 3-Oxochol-4-en-24-oyl-CoA + Propanoyl-CoA (R13467, EC 2.3.1.16). Catalysed by acetyl-CoA acyltransferase: Kalk_03395, Kalk_07750, Kalk_07780, Kalk_03890.
  3,22-Dioxochol-4-en-24-oyl-CoA <=> 3-Oxopregnene-20-carboxyl-CoA. 3,22-Dioxochol-4-en-24-oyl-CoA + CoA <=> 3-Oxopregnene-20-carboxyl-CoA + Acetyl-CoA (R13471, EC 2.3.1.16). Catalysed by acetyl-CoA acyltransferase: Kalk_03395, Kalk_07750, Kalk_07780, Kalk_03890.
  3-Oxo-4,17-pregnadiene-20-carboxyl-CoA <=> 17-Hydroxy-3-oxo-4-pregnene-20-carboxyl-CoA. 3-Oxo-4,17-pregnadiene-20-carboxyl-CoA + H2O <=> 17-Hydroxy-3-oxo-4-pregnene-20-carboxyl-CoA (R13473, EC 4.2.1.-). Catalysed by 3-oxo-4,17-pregnadiene-20-carboxyl-CoA hydratase alpha subunit: Kalk_08235; 3-oxo-4,17-pregnadiene-20-carboxyl-CoA hydratase beta subunit: Kalk_08240.
  17-Hydroxy-3-oxo-4-pregnene-20-carboxyl-CoA <=> Androstenedione. 17-Hydroxy-3-oxo-4-pregnene-20-carboxyl-CoA <=> Androstenedione + Propanoyl-CoA (R13474, EC 4.1.3.-). Catalysed by 17-hydroxy-3-oxo-4-pregnene-20-carboxyl-CoA lyase: Kalk_08245.
  (2E)-3-[(3aS,4S,5R,7aS)-5-Hydroxy-7a-methyl-1-oxooctahydro-1H-inden-4-yl]prop-2-enoyl-CoA <=> 3-[(3aS,4S,5R,7aS)-5-Hydroxy-7a-methyl-1-oxooctahydro-1H-inden-4-yl]-3-hydroxypropanoyl-CoA. (2E)-3-[(3aS,4S,5R,7aS)-5-Hydroxy-7a-methyl-1-oxooctahydro-1H-inden-4-yl]prop-2-enoyl-CoA + H2O <=> 3-[(3aS,4S,5R,7aS)-5-Hydroxy-7a-methyl-1-oxooctahydro-1H-inden-4-yl]-3-hydroxypropanoyl-CoA (R13477, EC 4.2.1.-). Catalysed by enoyl-CoA hydratase: Kalk_07755.
  3-[(3aS,4S,5R,7aS)-5-Hydroxy-7a-methyl-1-oxooctahydro-1H-inden-4-yl]-3-oxopropanoyl-CoA <=> (3aS,4S,5R,7aS)-5-Hydroxy-7a-methyl-1-oxooctahydro-1H-indene-4-carboxyl-CoA + Acetyl-CoA. 3-[(3aS,4S,5R,7aS)-5-Hydroxy-7a-methyl-1-oxooctahydro-1H-inden-4-yl]-3-oxopropanoyl-CoA + CoA <=> (3aS,4S,5R,7aS)-5-Hydroxy-7a-methyl-1-oxooctahydro-1H-indene-4-carboxyl-CoA + Acetyl-CoA (R13479, EC 2.3.1.16). Catalysed by acetyl-CoA acyltransferase: Kalk_03395, Kalk_07750, Kalk_07780, Kalk_03890.
  (3aS,4S,5R,7aS)-5-Hydroxy-7a-methyl-1-oxooctahydro-1H-indene-4-carboxyl-CoA <=> (7aS)-7a-Methyl-1,5-dioxo-2,3,5,6,7,7a-hexahydro-1H-indene-4-carboxyl-CoA (R13480). Catalysed by hydroxylacyl dehydrogenase: Kalk_07760; acyl-CoA dehydrogenase: Kalk_07800.
  (3R)-2-(2-carboxyethyl)-3-methyl-6-oxocyclohex-1-ene-1-carboxyl-CoA <=> 9-Carboxy-6-methyl-3,7-dioxononanoyl-CoA. (3R)-2-(2-carboxyethyl)-3-methyl-6-oxocyclohex-1-ene-1-carboxyl-CoA + H2O <=> 9-Carboxy-6-methyl-3,7-dioxononanoyl-CoA (R13482, EC 4.1.-.-). Catalysed by COCHEA-CoA hydrolase alpha subunit: Kalk_07820; COCHEA-CoA hydrolase beta subunit: Kalk_07815.
  9-Carboxy-6-methyl-3,7-dioxononanoyl-CoA <=> 7-Carboxy-4-methyl-5-oxoheptanoyl-CoA. 9-Carboxy-6-methyl-3,7-dioxononanoyl-CoA + CoA <=> 7-Carboxy-4-methyl-5-oxoheptanoyl-CoA + Acetyl-CoA (R13483, EC 2.3.1.16). Catalysed by acetyl-CoA acyltransferase: Kalk_03395, Kalk_07750, Kalk_07780, Kalk_03890.
  Guanidine <=> Carboxyguanidine. ATP + Guanidine + HCO3- <=> ADP + Orthophosphate + Carboxyguanidine (R13626, EC 6.3.4.26). Catalysed by urea/guanidine carboxylase: uca (Kalk_13750).

Other genes on the map:
  Kalk_03780: carnitine dehydratase [K01796; EC 5.1.99.4]
  Kalk_08115: hypothetical protein [K01796; EC 5.1.99.4]
  Kalk_12390: carnitine dehydratase [K01796; EC 5.1.99.4]
  Kalk_00810: 2Fe-2S ferredoxin [K04755]
  Kalk_08220: ferredoxin [K04755]
  Kalk_10810: 2Fe-2S ferredoxin [K04755]
  Kalk_07770: acyl-CoA dehydrogenase [K28221; EC 1.3.99.-]
  Kalk_07765: acyl-CoA dehydrogenase [K28222; EC 1.3.99.-]
  Kalk_07775: short-chain dehydrogenase [K28225; EC 1.1.-.-]
  Kalk_07795: enoyl-CoA hydratase [K28227; EC 4.1.-.-]
  Kalk_07790: acyl-CoA dehydrogenase [K28230; EC 1.3.99.-]
  Kalk_07785: acyl-CoA dehydrogenase [K28231; EC 1.3.99.-]

Modules complete in this genome:
  Pentose phosphate pathway, non-oxidative phase, fructose-6P => ribose-5P (M00007)
  Entner-Doudoroff pathway, glucose-6P => glyceraldehyde-3P + pyruvate (M00008)
  Denitrification, nitrate => nitrogen (M00529)
  Dissimilatory nitrate reduction, nitrate => ammonia (M00530)
  CAM (Crassulacean acid metabolism), dark (M00168)
